One subsystem of Path2Models BMID000000142537, a genome-scale metabolic model of Escherichia coli (strain 'clone D i2'): 21 reactions and 32 genes.
The model assigns no subsystems; reactions are grouped by the KEGG pathway of their KEGG reaction, so a group may be only a fragment of its pathway. Arrows are two-way because the pipeline did not curate directions.

1. 3-Hydroxypropionyl-CoA hydro-lyase, EC 4.2.1.116, 4.2.1.17
   H2O + acryloyl-CoA(4-) ⇌ 3-hydroxypropanoyl-CoA(4-)  (intracellular)
   Genes: i02_2683 or i02_4387

2. beta-alanine:2-oxoglutarate aminotransferase, EC 2.6.1.19, 2.6.1.55
   3-oxopropanoate + L-glutamate ⇌ beta-alanine zwitterion + 2-oxoglutarate  (intracellular)
   Genes: i02_2941

3. L-Alanine:3-oxopropanoate aminotransferase, EC 2.6.1.18
   3-oxopropanoate + L-alanine zwitterion ⇌ beta-alanine zwitterion + pyruvate  (intracellular)
   Genes: i02_2941

4. (2S,3R)-3-hydroxybutane-1,2,3-tricarboxylate pyruvate-lyase (succinate-forming), EC 4.1.3.30
   pyruvate + succinate(2-) ⇌ (2S,3R)-3-hydroxybutane-1,2,3-tricarboxylate  (intracellular)
   Genes: i02_0435

5. (2S,3R)-3-Hydroxybutane-1,2,3-tricarboxylate hydro-lyase, EC 4.2.1.99
   (2S,3R)-3-hydroxybutane-1,2,3-tricarboxylate ⇌ (Z)-but-2-ene-1,2,3-tricarboxylate + H2O  (intracellular)
   Genes: i02_0134

6. 2-Hydroxybutane-1,2,3-tricarboxylate hydro-lyase, EC 4.2.1.79
   (2R,3S)-2-methylcitrate ⇌ (Z)-but-2-ene-1,2,3-tricarboxylate + H2O  (intracellular)
   Genes: i02_0437

7. glycerone-phosphate phosphate-lyase (methylglyoxal-forming), EC 4.2.3.3
   methylglyoxal + phosphate ⇌ glycerone phosphate  (intracellular)
   Genes: i02_1008

8. Propane-1,2-diol:NAD+ oxidoreductase, EC 1.1.1.77
   H(+) + NADH(2-) + (S)-lactaldehyde ⇌ propane-1,2-diol + NAD(+)  (intracellular)
   Genes: i02_3091

9. 2-Hydroxybutyrate:NAD+ oxidoreductase, EC 1.1.1.27
   H(+) + NADH(2-) + 2-oxobutanoate ⇌ 2-hydroxybutyrate + NAD(+)  (intracellular)
   Genes: i02_4624

10. Acetyl-CoA:carbon-dioxide ligase (ADP-forming), EC 6.4.1.2
   H(+) + malonyl-CoA(5-) + ADP + phosphate ⇌ acetyl-CoA(4-) + ATP + bicarbonate  (intracellular)
   Genes: i02_0205 or i02_2658 or i02_3693 or i02_3694

11. Acetyl-CoA:acetyl-CoA C-acetyltransferase, EC 2.3.1.16, 2.3.1.9
   CoA + acetoacetyl-CoA(4-) ⇌ 2 acetyl-CoA(4-)  (intracellular)
   Genes: i02_2565 or i02_3160

12. Acetoacetyl-CoA:acetate CoA-transferase, EC 2.8.3.8
   acetoacetate + acetyl-CoA(4-) ⇌ acetoacetyl-CoA(4-) + acetate  (intracellular)
   Genes: i02_2562 or i02_2563

13. ATP:propanoate phosphotransferase, EC 2.7.2.1, 2.7.2.15
   ATP + propionate ⇌ propanoyl phosphate + ADP  (intracellular)
   Genes: i02_3561 or i02_2637

14. propanoyl-CoA:phosphate propanoyltransferase, EC 2.3.1.8, 2.3.1.n10
   CoA + propanoyl phosphate ⇌ propionyl-CoA(4-) + phosphate  (intracellular)
   Genes: i02_2638

15. propanoyl-CoA:formate C-propanoyltransferase, EC 2.3.1.54
   formate + propionyl-CoA(4-) ⇌ CoA + 2-oxobutanoate  (intracellular)
   Genes: i02_0872 or i02_0952 or i02_3560 or i02_4501

16. Propionyladenylate:CoA propionyltransferase, EC 6.2.1.1, 6.2.1.17
   H(+) + AMP + propionyl-CoA(4-) ⇌ CoA + propanoyl-AMP(1-)  (intracellular)
   Genes: i02_0438 or i02_4648

17. ATP:propanoate adenylyltransferase, EC 2.8.3.1, 6.2.1.1, 6.2.1.17
   H(+) + ATP + propionate ⇌ diphosphate(3-) + propanoyl-AMP(1-)  (intracellular)
   Genes: i02_0438 or i02_4648

18. propanoyl-CoA:oxaloacetate C-propanoyltransferase (thioester-hydrolysing, 1-carboxyethyl-forming), EC 2.3.3.5, 4.1.3.31
   H2O + oxaloacetate + propionyl-CoA(4-) ⇌ H(+) + (2R,3S)-2-methylcitrate + CoA  (intracellular)
   Genes: i02_0436

19. Succinate:CoA ligase (ADP-forming), EC 6.2.1.4, 6.2.1.5
   ADP + phosphate + succinyl-CoA(5-) ⇌ CoA + succinate(2-) + ATP  (intracellular)
   Genes: i02_0775 or i02_0776 or i02_4621 or i02_4622

20. Succinate:CoA ligase (GDP-forming), EC 6.2.1.4
   H(+) + CoA + succinate(2-) + GTP ⇌ GDP(2-) + phosphate + succinyl-CoA(5-)  (intracellular)
   Genes: i02_0775 or i02_0776 or i02_4621 or i02_4622

21. (R)-Methylmalonyl-CoA CoA-carbonylmutase, EC 5.4.99.2
   succinyl-CoA(5-) ⇌ (R)-methylmalonyl-CoA(5-)  (intracellular)
   Genes: i02_3219

Genes: i02_0775, i02_0776, i02_4621, i02_4622, i02_2565, i02_3160, i02_3219, i02_2683, i02_4387, i02_2941, i02_1008, i02_3091, i02_0205, i02_2658, i02_3693, i02_3694, i02_2638, i02_0872, i02_0952, i02_3560, i02_4501, i02_3561, i02_2637, i02_0437, i02_0134, i02_0438, i02_4648, i02_0435, i02_0436, i02_2562, i02_2563, i02_4624

Subsystem: Propanoate metabolism